Reactions with no subsystem in Treponema primitia (strain ATCC BAA-887 / DSM 12427 / ZAS-2) (part 2 of 4)
Subsystem of Path2Models BMID000000140242, a genome-scale metabolic model of Treponema primitia (strain ATCC BAA-887 / DSM 12427 / ZAS-2). It holds 666 reactions and 420 genes.

reaction | equation | compartment | EC | gene rule | PMID
MNXR22689_i | H(+) + NADH(2-) + 3-indoleglycolaldehyde <=> NAD(+) + indole-3-glycol | intracellular | 1.1.1.1 | MetaCyc_GH5L_818_MONOMER | -
MNXR16261_i: 3-Methylbutanol:NAD(P) oxidoreductase | H(+) + NADH(2-) + 3-methylbutanal <=> isoamylol + NAD(+) | intracellular | 1.1.1.1, 1.1.1.265 | MetaCyc_GH5L_818_MONOMER | -
RXN66-478 | phytol + NAD(+) <=> phytenal: C20H38O + NADH(2-) + H(+) | intracellular | - | - | -
MNXR8926_i: Secondary_alcohol:NAD+ oxidoreductase | H(+) + NADH(2-) + ketone <=> a secondary alcohol + NAD(+) | intracellular | 1.1.1.1, 1.1.1.- | MetaCyc_GH5L_818_MONOMER | -
MNXR22914_i | H(+) + NADH(2-) + 3-methylthiopropanal <=> 3-methylthiopropanol + NAD(+) | intracellular | 1.1.1.1 | MetaCyc_GH5L_818_MONOMER | -
MNXR21100_i | H(+) + NADH(2-) + 3-methoxy-4-hydroxyphenylglycolaldehyde <=> 3-methoxy-4-hydroxyphenylglycol + NAD(+) | intracellular | 1.1.1.1 | MetaCyc_GH5L_818_MONOMER | -
MNXR26379_i | 2 H(+) + NADH(2-) + urate <=> 9H-xanthine + H2O + NAD(+) | intracellular | 1.17.1.4 | MetaCyc_GH5L_1723_MONOMER | -
MNXR37188_i | H(+) + NADH(2-) + keto-D-fructuronate <=> D-mannonate + NAD(+) | intracellular | 1.1.1.57 | MetaCyc_GH5L_3386_MONOMER | -
MNXR56309_i: NADH:acceptor oxidoreductase | H(+) + NADH(2-) + an oxidized electron acceptor <=> AH2 + NAD(+) | intracellular | 1.6.99.3, 1.6.99.5 | MetaCyc_GH5L_537_MONOMER or MetaCyc_GH5L_538_MONOMER or MetaCyc_GH5L_828_MONOMER or MetaCyc_GH5L_2759_MONOMER or MetaCyc_GH5L_2955_MONOMER or MetaCyc_GH5L_3270_MONOMER | -
MNXR58298_i | H2O + carbon monoxide + an oxidized electron acceptor <=> CO(2) + AH2 | intracellular | 1.2.99.2 | MetaCyc_GH5L_1035_MONOMER | -
MNXR63289_i | H(+) + 2-acetyllactate + an oxidized electron acceptor <=> CO(2) + butane-2,3-dione + AH2 | intracellular | - | - | -
MNXR57817_i: hydrogen:(acceptor) oxidoreductase | AH2 <=> an oxidized electron acceptor + H2 | intracellular | 1.12.1.2, 1.12.2.1, 1.12.99.6 | - | -
MNXR56715_i: ammonia:acceptor oxidoreductase | AH2 + hydroxylamine <=> NH4(+) + H2O + an oxidized electron acceptor | intracellular | 1.7.99.1 | MetaCyc_GH5L_660_MONOMER | -
MNXR12875_i: S-methyl-5'-thioadenosine amidohydrolase | H(+) + 5'-S-methyl-5'-thioadenosine + H2O <=> NH4(+) + 5'-S-methyl-5'-thioinosine | intracellular | 3.5.4.31, 3.5.4.4 | MetaCyc_GH5L_3260_MONOMER | -
MNXR9296_i: S-methyl-5'-thioinosine:phosphate S-methyl-5-thio-alpha-D-ribosyl-transferase | hypoxanthine + S-methyl-5-thio-alpha-D-ribose 1-phosphate(2-) <=> 5'-S-methyl-5'-thioinosine + phosphate | intracellular | 2.4.2.44 | MetaCyc_GH5L_229_MONOMER | -
MNXR37072_i | H2O + cystine zwitterion <=> NH4(+) + pyruvate + 3-disulfanyl-L-alanine zwitterion | intracellular | 4.4.1.- | MetaCyc_GH5L_3347_MONOMER or MetaCyc_GH5L_3348_MONOMER | -
RXN-14033 | alpha-aminobutyric acid + H2O <=> 2-oxobutanoate + NH4(+) + 2 H(+) | intracellular | - | MetaCyc_GH5L_2776_MONOMER or MetaCyc_GH5L_3347_MONOMER or MetaCyc_GH5L_3348_MONOMER | -
MNXR5580_i | NH4(+) + 2-oxobutanoate <=> L-homoserine zwitterion | intracellular | 4.4.1.1 | MetaCyc_GH5L_3347_MONOMER or MetaCyc_GH5L_3348_MONOMER | -
RXN-14049 | L-homoserine zwitterion <=> H(+) + 2-aminobut-2-enoate: C4H6NO2 + H2O | intracellular | - | MetaCyc_GH5L_3347_MONOMER or MetaCyc_GH5L_3348_MONOMER | -
RXN-14048 | L-cystathionine dizwitterion <=> H(+) + 2-aminobut-2-enoate: C4H6NO2 + L-cysteine zwitterion | intracellular | - | MetaCyc_GH5L_3347_MONOMER or MetaCyc_GH5L_3348_MONOMER | -
MNXR21031_i | (5-hydroxyindol-3-yl)acetaldehyde + L-cysteine zwitterion <=> 5-hydroxyindole thiazolidine carboxylate + H2O | intracellular | - | - | -
MNXR61980_i | CoA + O-succinyl-L-homoserinate(1-) <=> L-homoserine zwitterion + succinyl-CoA | intracellular | 2.3.1.46 | MetaCyc_GH5L_3594_MONOMER | -
MNXR63852_i | H(+) + a [2-oxoglutarate dehydrogenase E2 protein] N6-dihydrolipoyl-L-lysine + succinyl-CoA <=> CoA + a [2-oxoglutarate dehydrogenase E2 protein] N6-S-succinyldihydrolipoyl-L-lysine | intracellular | 2.3.1.61 | - | -
MNXR19607_i | 2 H(+) + a [2-oxoglutarate dehydrogenase E2 protein] N6-lipoyl-L-lysine + 2-oxoglutarate <=> a [2-oxoglutarate dehydrogenase E2 protein] N6-S-succinyldihydrolipoyl-L-lysine + CO(2) | intracellular | 1.2.4.2 | MetaCyc_GH5L_130_MONOMER or MetaCyc_GH5L_1543_MONOMER | -
MNXR14641_i: 2-oxo-acid carboxy-lyase (aldehyde-forming) | H(+) + a 2-oxocarboxylate <=> CO(2) + aldehyde | intracellular | 4.1.1.1 | MetaCyc_GH5L_130_MONOMER | -
MNXR62231_i | 2-Hydroxymuconate semialdehyde + CO(2) <=> H(+) + H(+) + 2-hydroxy-5-carboxymuconate-6-semialdehyde | intracellular | - | - | -
MNXR21085_i | H(+) + 2-hydroxy-5-carboxymuconate-6-semialdehyde <=> 3,4-dihydroxybenzoate + dioxygen | intracellular | - | - | -
MNXR23209_i | 2 H2O + 2 3-(2-propenoic acid)-o-benzoquinone <=> dioxygen + 2 cis-caffeate | intracellular | 1.10.3.1 | MetaCyc_GH5L_2964_MONOMER | -
MNXR7601_i: catechol:oxygen oxidoreductase | 2 H2O + 2 1,2-benzoquinone <=> 2 catechol + dioxygen | intracellular | 1.10.3.1, 1.14.18.1 | MetaCyc_GH5L_2964_MONOMER | -
MNXR22215_i | 2 Fe(2+) + 2 dioxygen <=> 2 Fe(3+) + 2 superoxide | intracellular | - | - | -
MNXR62621_i | H(+) + Fe(2+) + hydrogen peroxide <=> Fe(3+) + H2O + hydroxyl | intracellular | - | - | -
MNXR62372_i | H(+) + 8-oxo-dGTP <=> dGTP(3-) + hydroxyl | intracellular | - | - | -
MNXR62371_i | H(+) + 8-oxo-GTP <=> GTP + hydroxyl | intracellular | - | - | -
MNXR24366_i | H2O + dGTP(3-) + an oxidized flavodoxin <=> a reduced flavodoxin + GTP | intracellular | - | - | -
MNXR24365_i | H2O + dATP + an oxidized flavodoxin <=> ATP + a reduced flavodoxin | intracellular | - | - | -
MNXR24364_i | H2O + an oxidized flavodoxin + dUTP(3-) <=> UTP (3-) + a reduced flavodoxin | intracellular | - | - | -
MNXR24363_i | H2O + dCTP(3-) + an oxidized flavodoxin <=> a reduced flavodoxin + CTP(3-) | intracellular | - | - | -
RXN-13837 | 7-oxoheptanoyl-[acyl-carrier-protein]: + an oxidized flavodoxin + H2O <=> a pimelyl-[acp] + a reduced flavodoxin + H(+) | intracellular | - | - | -
MNXR37414_i | H(+) + a pimelyl-[acp] + L-alanine zwitterion <=> 8-amino-7-oxononanoic acid zwitterion + CO(2) + holo-[acyl-carrier protein] | intracellular | 2.3.1.47 | MetaCyc_GH5L_1050_MONOMER | -
MNXR63931_i | a 1,2-diacylglycerol-3-phosphate + holo-[acyl-carrier protein] <=> 1-acyl-sn-glycerol 3-phosphate + a 2,3,4-saturated fatty acyl-[acp] | intracellular | 2.3.1.51 | MetaCyc_GH5L_2138_MONOMER | -
MNXR61131_i: acyl-ACP:1-acyl-sn-glycerol-3-phosphate 2-O-acyltransferase | a 1,2-diacylglycerol-3-phosphate + holo-[acyl-carrier protein] <=> 1-acyl-sn-glycerol 3-phosphate + acyl-[acyl-carrier protein] | intracellular | 2.3.1.51 | MetaCyc_GH5L_2138_MONOMER | -
MNXR61508_i | CO(2) + a 3-oxoacyl-[acp] + holo-[acyl-carrier protein] <=> a malonyl-[acp] + acyl-[acyl-carrier protein] | intracellular | 2.3.1.41 | MetaCyc_GH5L_2727_MONOMER or MetaCyc_GH5L_2730_MONOMER | -
MNXR37413_i | a 3-oxo-pimelyl-[acp] methyl ester + CO(2) + holo-[acyl-carrier protein] <=> a glutaryl-[acp] methyl ester + a malonyl-[acp] | intracellular | 2.3.1.41 | MetaCyc_GH5L_2727_MONOMER or MetaCyc_GH5L_2730_MONOMER | -
MNXR21508_i | H(+) + an enoylglutaryl-[acp] methyl ester + NADPH <=> a glutaryl-[acp] methyl ester + NADP(+) | intracellular | 1.3.1.10 | - | -
MNXR1262_i | H(+) + cobalt-precorrin-6A + NADPH <=> cobalt-precorrin-6B + NADP(+) | intracellular | - | - | -
MNXR17541_i | H(+) + S-adenosyl-L-homocysteine + cobalt-precorrin-7 <=> S-adenosyl-L-methionine + cobalt-precorrin-6B | intracellular | 2.1.1.- | MetaCyc_GH5L_3448_MONOMER | -
MNXR61903_i | S-adenosyl-L-methionine + peptidyl-glutamate <=> a protein-L-glutamate--O5-methyl-ester + S-adenosyl-L-homocysteine | intracellular | 2.1.1.80 | MetaCyc_GH5L_2374_MONOMER or MetaCyc_GH5L_1090_MONOMER | -
MNXR62022_i | methanol + peptidyl-glutamate <=> a protein-L-glutamate--O5-methyl-ester + H2O | intracellular | 3.1.1.61 | MetaCyc_GH5L_1091_MONOMER or MetaCyc_GH5L_2373_MONOMER | -
MNXR9219_i | 2 H(+) + S-adenosyl-L-methionine + cobalt-precorrin-7 <=> CO(2) + S-adenosyl-L-homocysteine + cobalt-precorrin-8x | intracellular | 2.1.1.196 | MetaCyc_GH5L_3448_MONOMER | -
MNXR37818_i | cobalt-precorrin-8x <=> cobyrinate | intracellular | - | MetaCyc_GH5L_3442_MONOMER | -
MNXR63614_i | 2 H2O + 2 ATP + 2 L-glutamine zwitterion + cobyrinate <=> 3 H(+) + 2 ADP + 2 L-glutamate + 2 phosphate + cob(II)yrinic acid a,c diamide(4-) | intracellular | 6.3.5.11 | MetaCyc_GH5L_530_MONOMER or MetaCyc_GH5L_975_MONOMER or MetaCyc_GH5L_3447_MONOMER | -
MNXR62101_i | 3 H(+) + flavin mononucleotide + 2 cob(I)yrinate a,c-diamide <=> FMNH2 + 2 cob(II)yrinic acid a,c diamide(4-) | intracellular | 1.16.8.1 | - | -
MNXR63001_i | L-glutamate + N-acetylglutaminylglutamine amide <=> L-glutamine zwitterion + N-acetylglutaminylglutamine | intracellular | - | MetaCyc_GH5L_1217_MONOMER | -
MNXR63000_i | H(+) + CoA + H2O + N-acetylglutaminylglutamine <=> acetyl-CoA(4-) + 2 L-glutamine zwitterion | intracellular | - | - | -
MNXR8812_i: acetyl-CoA:phosphinothricin N-acetyltransferase | H(+) + CoA + N-acetylphosphinatothricinate(2-) <=> acetyl-CoA(4-) + phosphinothricin(1-) | intracellular | 2.3.1.183 | MetaCyc_GH5L_1187_MONOMER | -
MNXR9077_i: acetyl-CoA:acetoin O-acetyltransferase | H(+) + NADH(2-) + acetyl-CoA(4-) + acetaldehyde <=> CoA + acetoin + NAD(+) | intracellular | 2.3.1.190 | - | -
MNXR5375_i | H(+) + NADH(2-) + D-xylulose <=> xylitol + NAD(+) | intracellular | 1.1.1.9 | MetaCyc_GH5L_137_MONOMER | -
MNXR20330_i | H(+) + NADH(2-) + a trans-2-enoyl-[acyl-carrier protein] <=> a 2,3,4-saturated fatty acyl-[acp] + NAD(+) | intracellular | 1.3.1.9 | - | -
MNXR20331_i | H(+) + a trans-2-enoyl-[acyl-carrier protein] + NADPH <=> NADP(+) + a 2,3,4-saturated fatty acyl-[acp] | intracellular | 1.3.1.10 | - | -
MNXR36837_i | CO(2) + a 3-oxoacyl-[acp] + holo-[acyl-carrier protein] <=> a 2,3,4-saturated fatty acyl-[acp] + a malonyl-[acp] | intracellular | 2.3.1.41 | MetaCyc_GH5L_2727_MONOMER or MetaCyc_GH5L_2730_MONOMER | -
MNXR64084_i | a cis-delta15-C34:1-[acp] + a malonyl-[acp] <=> a cis-delta17-3-oxo-C36:1-[acp] + CO(2) + holo-[acyl-carrier protein] | intracellular | 2.3.1.41 | MetaCyc_GH5L_2727_MONOMER or MetaCyc_GH5L_2730_MONOMER | -
MNXR64086_i | H(+) + a cis-delta17-3-oxo-C36:1-[acp] + NADPH <=> a cis-delta17-3-hydroxyC36:1-[acp] + NADP(+) | intracellular | 1.1.1.100 | - | -
MNXR32099_i | H(+) + NADPH + precorrin-6A <=> NADP(+) + precorrin-6B | intracellular | 1.3.1.54 | - | -
MNXR62989_i | H(+) + NADPH + 3-oxo-docosapentaenoyl-CoA <=> NADP(+) + 3-hydroxy-docosapentaenoyl-CoA | intracellular | 1.1.1.100 | MetaCyc_GH5L_2729_MONOMER or MetaCyc_GH5L_3322_MONOMER | -
MNXR21506_i | H(+) + a 3-oxo-glutaryl-[acp] methyl ester + NADPH <=> a 3R-hydroxyglutaryl-[acp] methyl ester + NADP(+) | intracellular | 1.1.1.100 | MetaCyc_GH5L_2729_MONOMER or MetaCyc_GH5L_3322_MONOMER | -
MNXR21507_i | a 3R-hydroxyglutaryl-[acp] methyl ester <=> an enoylglutaryl-[acp] methyl ester + H2O | intracellular | 4.2.1.59 | - | -
MNXR19616_i | H(+) + NADPH + a 3-oxoacyl-[acp] <=> NADP(+) + a (3R)-3-hydroxyacyl-[acyl-carrier protein] | intracellular | 1.1.1.100 | MetaCyc_GH5L_2729_MONOMER or MetaCyc_GH5L_3322_MONOMER | -
MNXR19611_i | H2O + a trans-2-enoyl-[acyl-carrier protein] <=> a (3R)-3-hydroxyacyl-[acyl-carrier protein] | intracellular | 4.2.1.59 | MetaCyc_GH5L_2731_MONOMER | -
MNXR23888_i | H(+) + a 3-oxo-petroslinoyl-[acp] + NADPH <=> a (R)-3-hydroxypetroselinoyl-[acp] + NADP(+) | intracellular | 1.1.1.100 | - | -
MNXR23889_i | a petrosel-2-enoyl-[acp] + H2O <=> a (R)-3-hydroxypetroselinoyl-[acp] | intracellular | 4.2.1.- | - | -
MNXR64039_i | H(+) + a cis-delta13-3-oxo-C32:1-[acp] + NADPH <=> a cis-delta13-3-hydroxyC32:1-[acp] + NADP(+) | intracellular | 1.1.1.100 | - | -
MNXR64051_i | H(+) + a cis-delta15-3-oxo-C34:1-[acp] + NADPH <=> a cis-delta15-3-hydroxyC34:1-[acp] + NADP(+) | intracellular | 1.1.1.100 | - | -
MNXR64059_i | H(+) + a cis,cis-delta19,37-3-oxo-C56:2-[acp] + NADPH <=> a cis,cis-delta19,37-3-hydroxy-C56:2-[acp] + NADP(+) | intracellular | 1.1.1.100 | MetaCyc_GH5L_2729_MONOMER or MetaCyc_GH5L_3322_MONOMER | -
MNXR64065_i | H(+) + a cis,cis-delta15,27-3-oxo-C46:2-[acp] + NADPH <=> a cis,cis-delta15,27-3-hydroxyC46:2-[acp] + NADP(+) | intracellular | 1.1.1.100 | MetaCyc_GH5L_2729_MONOMER or MetaCyc_GH5L_3322_MONOMER | -
MNXR64073_i | H(+) + a cis,cis-delta9,27-3-oxo-C46:2-[acp] + NADPH <=> a cis,cis-delta9,27-3-hydroxyC46:2-[acp] + NADP(+) | intracellular | 1.1.1.100 | MetaCyc_GH5L_2729_MONOMER or MetaCyc_GH5L_3322_MONOMER | -
MNXR64052_i | H(+) + a cis-delta7-3-oxo-C26:1-[acp] + NADPH <=> a cis-delta7-3-hydroxyC26:1-[acp] + NADP(+) | intracellular | 1.1.1.100 | - | -
MNXR23878_i | H(+) + NADPH + a 3-oxo-myristoyl-[acp] <=> NADP(+) + an (3R)-3-hydroxymyristoyl-[acp] | intracellular | 1.1.1.100 | - | -
MNXR23879_i | H2O + a trans tetradec-2-enoyl-[acp] <=> an (3R)-3-hydroxymyristoyl-[acp] | intracellular | 4.2.1.59 | - | -
MNXR24130_i | H(+) + a 3-oxo-cis-Δ5-dodecenoyl-[acp] + NADPH <=> a 3R-hydroxy cis Δ5-dodecenoyl-[acp] + NADP(+) | intracellular | 1.1.1.100 | MetaCyc_GH5L_2729_MONOMER or MetaCyc_GH5L_3322_MONOMER | -
MNXR24131_i | a trans-Δ3-cis-Δ5-dodecenoyl-[acp] + H2O <=> a 3R-hydroxy cis Δ5-dodecenoyl-[acp] | intracellular | 4.2.1.59 | - | -
MNXR64011_i | H(+) + a cis,cis-delta13,31-3-oxo-C50:2-[acp] + NADPH <=> a cis,cis-delta13,31-3-hydroxy C50:2-[acp] + NADP(+) | intracellular | 1.1.1.100 | MetaCyc_GH5L_2729_MONOMER or MetaCyc_GH5L_3322_MONOMER | -
MNXR24442_i | NADPH + a 3-oxo-behenoyl-[acp] <=> NADP(+) + a (R)-3-hydroxybehenoyl-[acp] | intracellular | 1.1.1.100 | MetaCyc_GH5L_2729_MONOMER or MetaCyc_GH5L_3322_MONOMER | -
MNXR24505_i | H2O + a trans-docos-2-enoyl-[acp] <=> a (R)-3-hydroxybehenoyl-[acp] | intracellular | 4.2.1.- | - | -
MNXR23868_i | H(+) + NADPH + a 3-oxo-octanoyl-[acp] <=> a (R)-3-hydroxyoctanoyl-[acp] + NADP(+) | intracellular | 1.1.1.100 | - | -
MNXR20007_i | H2O + a trans oct-2-enoyl-[acp] <=> a (R)-3-hydroxyoctanoyl-[acp] | intracellular | 4.2.1.59 | - | -
MNXR64037_i | H(+) + a cis,cis-delta9,21-3-oxo-C40:2-[acp] + NADPH <=> a cis,cis-delta9,21-3-hydroxyC40:2-[acp] + NADP(+) | intracellular | 1.1.1.100 | MetaCyc_GH5L_2729_MONOMER or MetaCyc_GH5L_3322_MONOMER | -
MNXR23871_i | H(+) + NADPH + a 3-oxo-decanoyl-[acp] <=> NADP(+) + an (R)-3-hydroxydecanoyl-[acp] | intracellular | 1.1.1.100 | - | -
MNXR20342_i | H2O + a trans-Δ2-decenoyl-[acp] <=> an (R)-3-hydroxydecanoyl-[acp] | intracellular | 4.2.1.59 | - | -
MNXR64025_i | H(+) + a cis,cis-delta17,35-3-oxo-C54:2-[acp] + NADPH <=> a cis,cis-delta17,35-3-hydroxyC54:2-[acp] + NADP(+) | intracellular | 1.1.1.100 | MetaCyc_GH5L_2729_MONOMER or MetaCyc_GH5L_3322_MONOMER | -
MNXR64058_i | H(+) + a cis,cis-delta5,17-3-oxo-C36:2-[acp] + NADPH <=> a cis,cis-delta5,17-3-hydroxyC36:2[acp] + NADP(+) | intracellular | 1.1.1.100 | MetaCyc_GH5L_2729_MONOMER or MetaCyc_GH5L_3322_MONOMER | -
MNXR23874_i | H(+) + NADPH + a 3-oxo-dodecanoyl-[acp] <=> a (R)-3-hydroxydodecanoyl-[acp] + NADP(+) | intracellular | 1.1.1.100 | - | -
MNXR23875_i | H2O + a trans dodec-2-enoyl-[acp] <=> a (R)-3-hydroxydodecanoyl-[acp] | intracellular | 4.2.1.59 | - | -
MNXR64075_i | H(+) + a cis,cis-delta11,23-3-oxo-C42:2-[acp] + NADPH <=> a cis,cis-delta11,23-3-hydroxyC42:2-[acp] + NADP(+) | intracellular | 1.1.1.100 | MetaCyc_GH5L_2729_MONOMER or MetaCyc_GH5L_3322_MONOMER | -
MNXR23861_i | H(+) + NADPH + an acetoacetyl-[acp] <=> NADP(+) + a (R)-3-hydroxybutanoyl-[acp] | intracellular | 1.1.1.100 | MetaCyc_GH5L_2729_MONOMER or MetaCyc_GH5L_3322_MONOMER | -
MNXR20006_i | H2O + a crotonyl-[acp] <=> a (R)-3-hydroxybutanoyl-[acp] | intracellular | 4.2.1.59 | - | -
MNXR62733_i | H(+) + NADPH + 3-oxo-eicosatrienoyl-CoA <=> NADP(+) + 3-hydroxy-eicosatrienoyl-CoA | intracellular | 1.1.1.100 | MetaCyc_GH5L_2729_MONOMER or MetaCyc_GH5L_3322_MONOMER | -
MNXR23864_i | H(+) + NADPH + a 3-oxo-hexanoyl-[acp] <=> an (R)-3-hydroxyhexanoyl-[acp] + NADP(+) | intracellular | 1.1.1.100 | - | -
MNXR23865_i | H2O + a trans hex-2-enoyl-[acp] <=> an (R)-3-hydroxyhexanoyl-[acp] | intracellular | 4.2.1.59 | - | -
MNXR62701_i | H(+) + NADPH + selenodiglutathione(2-) <=> H(+) + NADP(+) + glutathione + glutathioselenol(1-) | intracellular | - | - | -
MNXR62703_i | H(+) + NADPH + glutathioselenol(1-) <=> NADP(+) + glutathione + hydrogen selenide | intracellular | - | - | -
MNXR59599_i: S-(2-Hydroxyacyl)glutathione hydrolase | H2O + S-(2-hydroxyacyl)glutathione <=> glutathione + 2-hydroxy carboxylate | intracellular | 3.1.2.6 | MetaCyc_GH5L_1838_MONOMER | -
MNXR62674_i | 3 H(+) + selenous acid + AMP + glutathione disulfide(2-) <=> 2 H(+) + adenosine 5'-phosphoselenate + 2 glutathione | intracellular | 1.8.4.9 | - | -
MNXR23095_i | glutathione + intracellular S0 <=> S-sulfanylglutathionate(1-) | intracellular | - | - | -
MNXR37333_i | 2 H(+) + 2 S-sulfanylglutathionate(1-) <=> bisorganyltrisulfane + hydrogen sulfide | intracellular | - | - | -
MNXR37478_i | a DsrC protein with an intramolecular disulfide bond + hydrogen sulfide <=> [DsrC] persulfide | intracellular | - | - | -
MNXR21811_i | 3 H2O + [DsrC] persulfide <=> HSO(3)(-) + a DsrC protein with an intramolecular disulfide bond | intracellular | 1.8.99.1 | MetaCyc_GH5L_2330_MONOMER or MetaCyc_GH5L_2331_MONOMER or MetaCyc_GH5L_2332_MONOMER | -
MNXR21792_i | a DsrC protein with an intramolecular disulfide bond <=> a DsrC sulfur carrier protein | intracellular | - | - | -
MNXR21790_i | 3 H2O + [DsrC] persulfide <=> HSO(3)(-) + a DsrC sulfur carrier protein | intracellular | 1.8.99.1 | MetaCyc_GH5L_2330_MONOMER or MetaCyc_GH5L_2331_MONOMER or MetaCyc_GH5L_2332_MONOMER | -
MNXR21810_i | a DsrEFH complex + [DsrC] persulfide <=> [DsrEFH complex] persulfide + a DsrC sulfur carrier protein | intracellular | - | - | -
MNXR37480_i | a DsrEFH complex + a perthiol <=> [DsrEFH complex] persulfide + holo-[acyl-carrier protein] | intracellular | - | - | -
MNXR38007_i | 1-palmitoyl-sn-glycerol 3-phosphate + a palmitoyl-[acp] <=> dipalmitoyl phosphatidate + holo-[acyl-carrier protein] | intracellular | 2.3.1.51 | MetaCyc_GH5L_2138_MONOMER | -
MNXR63989_i | an octanoyl-[acp] + lipoylprotein <=> a [lipoyl-carrier protein] N6-octanoyl-L-lysine + holo-[acyl-carrier protein] | intracellular | 2.3.1.181 | MetaCyc_GH5L_2671_MONOMER | -
MNXR63990_i | 2 5'-deoxyadenosine + 2 L-methionine zwitterion + a [lipoyl-carrier protein] N6-lipoyl-L-lysine <=> 2 S-adenosyl-L-methionine + a [lipoyl-carrier protein] N6-octanoyl-L-lysine + 2 hydrogen sulfide | intracellular | 2.8.1.8 | - | -
MNXR37815_i | H(+) + S-adenosyl-L-homocysteine + cobalt-precorrin-3 <=> S-adenosyl-L-methionine + cobalt-precorrin-2 | intracellular | 2.1.1.151 | MetaCyc_GH5L_3452_MONOMER | -
MNXR63613_i | 4 H(+) + cobalt-precorrin-2 <=> precorrin-2(7-) + Co(2+) | intracellular | 4.99.1.3 | MetaCyc_GH5L_3456_MONOMER | -
MNXR4115_i | H(+) + precorrin-3A(7-) + S-adenosyl-L-homocysteine <=> S-adenosyl-L-methionine + precorrin-2(7-) | intracellular | 2.1.1.130 | MetaCyc_GH5L_3450_MONOMER | -
MNXR6043_i | S-adenosyl-L-homocysteine + precorrin-2(7-) <=> S-adenosyl-L-methionine + precorrin-1(8-) | intracellular | 2.1.1.107 | MetaCyc_GH5L_33_MONOMER or MetaCyc_GH5L_18_MONOMER | -
MNXR5475_i: S-adenosyl-L-methionine:uroporphyrinogen-III C-methyltransferase | H(+) + S-adenosyl-L-homocysteine + precorrin-1(8-) <=> S-adenosyl-L-methionine + uroporphyrinogen III(8-) | intracellular | 2.1.1.107 | MetaCyc_GH5L_18_MONOMER | -
MNXR8095_i: S-adenosyl-L-methionine:fluoride adenosyltransferase | 5'-deoxy-5'-fluoroadenosine + L-methionine zwitterion <=> S-adenosyl-L-methionine + fluoride | intracellular | 2.5.1.63 | - | -
MNXR24120_i | 2 H(+) + an epoxyqueuosine34 in tRNA + adenine + L-methionine zwitterion <=> a 7-aminomethyl-7-deazaguanosine34 in tRNA + S-adenosyl-L-methionine | intracellular | 2.4.99.17 | MetaCyc_GH5L_2231_MONOMER | -
MNXR63854_i | 7-ammoniomethyl-7-deazaguanine + a guanine34 in tRNA <=> a 7-aminomethyl-7-deazaguanosine34 in tRNA + guanine | intracellular | 2.4.2.29 | MetaCyc_GH5L_2319_MONOMER | -
MNXR62085_i | H(+) + queuine + a guanine34 in tRNA <=> guanine + queuosine at position 34 of a tRNA | intracellular | 2.4.2.29 | MetaCyc_GH5L_2319_MONOMER | -
MNXR49556_i | an epoxyqueuosine34 in tRNA <=> queuosine at position 34 of a tRNA | intracellular | - | - | -
MNXR19359_i: R02961 | H(+) + DNA-6-Methyl-Amino-Purines + S-adenosyl-L-homocysteine <=> DNA-Adenines + S-adenosyl-L-methionine | intracellular | 2.1.1.72 | MetaCyc_GH5L_661_MONOMER or MetaCyc_GH5L_1355_MONOMER or MetaCyc_GH5L_1796_MONOMER or MetaCyc_GH5L_3325_MONOMER | -
MNXR49698_i | S-adenosyl-L-homocysteine + a methylated methyl acceptor <=> S-adenosyl-L-methionine + a demethylated methyl acceptor | intracellular | 2.1.1.- | - | -
MNXR5286_i | H(+) + 2 S-adenosyl-L-homocysteine + precorrin-2(7-) <=> 2 S-adenosyl-L-methionine + uroporphyrinogen III(8-) | intracellular | 2.1.1.107 | MetaCyc_GH5L_33_MONOMER or MetaCyc_GH5L_18_MONOMER | -
MNXR57577_i | 3 H(+) + 5'-deoxyadenosine + formate + L-methionine zwitterion + 4-amino-2-methyl-5-phosphonatomethylpyrimidine(2-) + carbon monoxide <=> S-adenosyl-L-methionine + 5-amino-1-(5-phosphonato-D-ribosyl)imidazol-3-ium | intracellular | 4.1.99.17 | - | -
MNXR62389_i | S-adenosyl-L-homocysteine + malonyl-CoA methyl ester <=> S-adenosyl-L-methionine + malonyl-CoA | intracellular | 2.1.1.197 | - | -
MNXR63643_i | H(+) + H2O + (S)-1-pyrroline-5-carboxylate + malonyl-CoA <=> CoA + CO(2) + (2S,5S)-carboxymethylproline | intracellular | - | MetaCyc_GH5L_1620_MONOMER | -
MNXR8401_i: 3-(indol-3-yl)pyruvate:ferredoxin oxidoreductase (decarboxylating,CoA-indole-acetylating) | CO(2) + reduced ferredoxin + indol-3-ylacetyl-CoA(4-) <=> CoA + oxidized ferredoxin + 3-(indol-3-yl)pyruvate | intracellular | 1.2.7.8 | MetaCyc_GH5L_1923_MONOMER or MetaCyc_GH5L_1924_MONOMER | -
MNXR56779_i: hydrogen:ferredoxin oxidoreductase | 2 H(+) + reduced ferredoxin <=> oxidized ferredoxin + H2 | intracellular | 1.12.7.2, 1.12.99.- | MetaCyc_GH5L_813_MONOMER or MetaCyc_GH5L_829_MONOMER or MetaCyc_GH5L_3578_MONOMER or MetaCyc_GH5L_539_MONOMER or MetaCyc_GH5L_1010_MONOMER | -
MNXR57132_i | H(+) + CO(2) + reduced ferredoxin <=> oxidized ferredoxin + H2O + carbon monoxide | intracellular | 1.2.7.4 | MetaCyc_GH5L_1039_MONOMER | -
MNXR61462_i | 2 H(+) + 2 ferrocytochrome b-561 + CO(2) <=> 2 ferricytochrome b-561 + H2O + carbon monoxide | intracellular | 1.2.2.4 | MetaCyc_GH5L_1038_MONOMER | -
MNXR57497_i: hydrogen:NAD+, ferredoxin oxidoreductase | 5 H(+) + NADH(2-) + 2 reduced ferredoxin <=> 2 oxidized ferredoxin + NAD(+) + 2 H2 | intracellular | 1.12.1.4 | MetaCyc_GH5L_813_MONOMER or MetaCyc_GH5L_829_MONOMER or MetaCyc_GH5L_3578_MONOMER | -
MNXR56781_i: Hydrogen:NAD+ oxidoreductase | H(+) + NADH(2-) <=> NAD(+) + H2 | intracellular | 1.12.1.2, 1.8.1.15 | MetaCyc_GH5L_815_MONOMER | -
MNXR63378_i | NADH(2-) + CO(2) + 2-oxobutanoate <=> β-methyl-D-malate + NAD(+) | intracellular | - | MetaCyc_GH5L_3015_MONOMER | -
MNXR63156_i | H(+) + NADH(2-) + isobutyryl-CoA <=> CoA + isobutyraldehyde + NAD(+) | intracellular | 1.2.1.10 | MetaCyc_GH5L_2688_MONOMER | -
MNXR22886_i | H(+) + 3-methyl-2-oxobutanoate <=> CO(2) + isobutyraldehyde | intracellular | 4.1.1.72 | MetaCyc_GH5L_3017_MONOMER | -
MNXR62871_i | H(+) + 3-oxo monocarboxylic acid <=> CO(2) + methyl ketone | intracellular | 4.1.1.- | - | -
MNXR63219_i | H(+) + a 2(R)-hydroperoxy fatty acid <=> CO(2) + H2O + fatty aldehyde | intracellular | - | - | -
MNXR55115_i | H(+) + H(+) + 3-ureido-isobutyrate + H2O <=> CO(2) + NH4(+) + (R)-3-aminoisobutyric acid zwitterion | intracellular | 3.5.1.6 | - | -
MNXR4004_i: 2-Oxoglutarate carboxy-lyase | H(+) + 2-oxoglutarate <=> CO(2) + 4-oxobutanoate | intracellular | 4.1.1.71 | MetaCyc_GH5L_1543_MONOMER | -
MNXR20389_i | glycine + a [glycine-cleavage complex H protein] N6-lipoyl-L-lysine <=> a [glycine-cleavage complex H protein] N6-aminomethyldihydrolipoyl-L-lysine + CO(2) | intracellular | 1.4.4.2 | MetaCyc_GH5L_313_MONOMER or MetaCyc_GH5L_314_MONOMER | -
MNXR731_i: R03758 | 2 H(+) + L-2-amino-3-oxobutanoate <=> ammonioacetone + CO(2) | intracellular | 1.1.1.103 | - | -
MNXR63788_i | H(+) + a palmitoyl-[acp] + malonyl-CoA <=> a 3-oxo-stearoyl-[acp] + CoA + CO(2) | intracellular | 2.3.1.41 | MetaCyc_GH5L_2727_MONOMER or MetaCyc_GH5L_2730_MONOMER | -
MNXR23932_i | H(+) + a 3-oxo-stearoyl-[acp] + NADPH <=> a (R)-3-hydroxystearoyl-[acp] + NADP(+) | intracellular | 1.1.1.100 | - | -
MNXR23933_i | a trans-octadec-2-enoyl-[acp] + H2O <=> a (R)-3-hydroxystearoyl-[acp] | intracellular | 4.2.1.59 | - | -
MNXR20969_i | H(+) + a 3-oxo-cis-Δ9-hexadecenoyl-[acp] + NADPH <=> a 3R-hydroxy cis Δ9-hexadecenoyl-[acp] + NADP(+) | intracellular | 1.1.1.100 | - | -
MNXR20970_i | a 3R-hydroxy cis Δ9-hexadecenoyl-[acp] <=> a trans-Δ3-cis-Δ9-hexadecenoyl-[acp] + H2O | intracellular | 4.2.1.59 | - | -
MNXR20971_i | H(+) + a trans-Δ3-cis-Δ9-hexadecenoyl-[acp] + NADPH <=> NADP(+) + a palmitoleoyl-[acp] | intracellular | 1.3.1.10 | - | -
MNXR37888_i | H2O + a palmitoleoyl-[acp] <=> H(+) + holo-[acyl-carrier protein] + palmitoleate | intracellular | 3.1.2.14 | - | -
MNXR37315_i | a 3-oxo-cis-Δ7-tetradecenoyl-[acp] + CO(2) + holo-[acyl-carrier protein] <=> a cis-Δ5-dodecenoyl-[acp] + a malonyl-[acp] | intracellular | 2.3.1.41 | MetaCyc_GH5L_2727_MONOMER or MetaCyc_GH5L_2730_MONOMER | -
MNXR24132_i | H(+) + a trans-Δ3-cis-Δ5-dodecenoyl-[acp] + NADPH <=> a cis-Δ5-dodecenoyl-[acp] + NADP(+) | intracellular | 1.3.1.10 | - | -
MNXR62742_i | H(+) + NADPH + a 3-oxo-docosapentaenoyl [acp] <=> NADP(+) + 3R-hydroxy-docosapentaenoyl [acp] | intracellular | 1.1.1.100 | - | -
MNXR64056_i | H(+) + a cis,cis-delta7,25-3-oxo-C44:2-[acp] + NADPH <=> a cis,cis-delta7,25-3-hydroxyC44:2-[acp] + NADP(+) | intracellular | 1.1.1.100 | MetaCyc_GH5L_2729_MONOMER or MetaCyc_GH5L_3322_MONOMER | -
MNXR64080_i | H(+) + a cis-delta5-3-oxo-C24:1-[acp] + NADPH <=> a cis-delta5-3-hydroxyC24:1-[acp] + NADP(+) | intracellular | 1.1.1.100 | - | -
MNXR64017_i | H(+) + a cis,cis-delta15,33-3-oxo-C52:2-[acp] + NADPH <=> a cis,cis-delta15,33-3-hydroxy C52:2-[acp] + NADP(+) | intracellular | 1.1.1.100 | MetaCyc_GH5L_2729_MONOMER or MetaCyc_GH5L_3322_MONOMER | -
MNXR64024_i | H(+) + a cis,cis-delta5,23-3-oxo-C42:2-[acp] + NADPH <=> a cis,cis-delta5,23-3-hydroxyC42:2-[acp] + NADP(+) | intracellular | 1.1.1.100 | MetaCyc_GH5L_2729_MONOMER or MetaCyc_GH5L_3322_MONOMER | -
MNXR64091_i | H(+) + a cis,cis-delta19,31-3-oxo-C50:2-[acp] + NADPH <=> a cis,cis-delta19,31-3-hydroxyC50:2-[acp] + NADP(+) | intracellular | 1.1.1.100 | MetaCyc_GH5L_2729_MONOMER or MetaCyc_GH5L_3322_MONOMER | -
MNXR21510_i | H(+) + a 3-oxo-pimelyl-[acp] methyl ester + NADPH <=> a 3R-hydroxypimelyl-[acp] methyl ester + NADP(+) | intracellular | 1.1.1.100 | - | -
MNXR21511_i | a 3R-hydroxypimelyl-[acp] methyl ester <=> an enoylpimelyl-[acp] methyl ester + H2O | intracellular | 4.2.1.59 | - | -
MNXR21512_i | H(+) + an enoylpimelyl-[acp] methyl ester + NADPH <=> a pimelyl-[acp] methyl ester + NADP(+) | intracellular | 1.3.1.10 | - | -
MNXR21513_i | H(+) + a pimelyl-[acp] + methanol <=> a pimelyl-[acp] methyl ester + H2O | intracellular | 3.1.1.85 | - | -
MNXR64040_i | H(+) + a cis,cis-delta7,19-3-oxo-C38:2-[acp] + NADPH <=> a cis,cis-delta7,19-3-hydroxyC38:2-[acp] + NADP(+) | intracellular | 1.1.1.100 | MetaCyc_GH5L_2729_MONOMER or MetaCyc_GH5L_3322_MONOMER | -
MNXR64074_i | H(+) + a cis,cis-delta21,39-3-oxo-C58:2-[acp] + NADPH <=> a cis,cis-delta21,39-3-hydroxyC58:2-[acp] + NADP(+) | intracellular | 1.1.1.100 | MetaCyc_GH5L_2729_MONOMER or MetaCyc_GH5L_3322_MONOMER | -
MNXR64085_i | H(+) + a cis,cis-delta11,29-3-oxo-C48:2-[acp] + NADPH <=> a cis,cis-delta11,29-3-hydroxy C48:2-[acp] + NADP(+) | intracellular | 1.1.1.100 | MetaCyc_GH5L_2729_MONOMER or MetaCyc_GH5L_3322_MONOMER | -
MNXR20965_i | H(+) + a 3-oxo-cis-Δ7-tetradecenoyl-[acp] + NADPH <=> a 3R-hydroxy cis Δ7-tetradecenoyl-[acp] + NADP(+) | intracellular | 1.1.1.100 | MetaCyc_GH5L_2729_MONOMER or MetaCyc_GH5L_3322_MONOMER | -
MNXR20966_i | a 3R-hydroxy cis Δ7-tetradecenoyl-[acp] <=> a trans-Δ3-cis-Δ7-tetradecenoyl-[acp] + H2O | intracellular | 4.2.1.59 | - | -
MNXR20967_i | H(+) + a trans-Δ3-cis-Δ7-tetradecenoyl-[acp] + NADPH <=> a cis-Δ7-tetradecenoyl-[acp] + NADP(+) | intracellular | 1.3.1.10 | - | -
MNXR37316_i | a 3-oxo-cis-Δ9-hexadecenoyl-[acp] + CO(2) + holo-[acyl-carrier protein] <=> a cis-Δ7-tetradecenoyl-[acp] + a malonyl-[acp] | intracellular | 2.3.1.41 | - | -
MNXR64009_i | a cis-delta17-C36:1-[acp] + a malonyl-[acp] <=> a cis-delta19-3-oxo-C38:1-[acp] + CO(2) + holo-[acyl-carrier protein] | intracellular | 2.3.1.41 | MetaCyc_GH5L_2727_MONOMER or MetaCyc_GH5L_2730_MONOMER | -
MNXR64012_i | H(+) + a cis-delta19-3-oxo-C38:1-[acp] + NADPH <=> a cis-delta19-3-hydroxyC38:1-[acp] + NADP(+) | intracellular | 1.1.1.100 | - | -
MNXR23892_i | H(+) + a 3-oxo-cis-vaccenoyl-[acp] + NADPH <=> a (R)-3-hydroxy-cis-vaccenoyl-[acp] + NADP(+) | intracellular | 1.1.1.100 | - | -
MNXR23893_i | a (R)-3-hydroxy-cis-vaccenoyl-[acp] <=> a cis-vaccen-2-enoyl-[acp] + H2O | intracellular | 4.2.1.59 | - | -
MNXR23894_i | H(+) + a cis-vaccen-2-enoyl-[acp] + NADPH <=> a cis-vaccenoyl-[acp] + NADP(+) | intracellular | - | - | -
MNXR37890_i | H(+) + cis-vaccenate + holo-[acyl-carrier protein] <=> a cis-vaccenoyl-[acp] + H2O | intracellular | 3.1.2.14 | - | -
MNXR64031_i | H(+) + a cis,cis-delta13,25-3-oxo-C44:2-[acp] + NADPH <=> a cis,cis-delta13,25-3-hydroxyC44:2-[acp] + NADP(+) | intracellular | 1.1.1.100 | MetaCyc_GH5L_2729_MONOMER or MetaCyc_GH5L_3322_MONOMER | -
MNXR64043_i | H(+) + a cis-delta21-3-oxo-C40:1-[acp] + NADPH <=> a cis-delta21-3-hydroxyC40:1-[acp] + NADP(+) | intracellular | 1.1.1.100 | - | -
MNXR23882_i | H(+) + NADPH + a 3-oxo-palmitoyl-[acp] <=> an (R)-3-hydroxypalmitoyl-[acp] + NADP(+) | intracellular | 1.1.1.100 | - | -
MNXR20008_i | H2O + a trans hexadecenoyl-[acp] <=> an (R)-3-hydroxypalmitoyl-[acp] | intracellular | 4.2.1.59 | - | -
MNXR64021_i | H(+) + a cis-delta11-3-oxo-C30:1-[acp] + NADPH <=> a cis-delta11-3-hydroxyC30:1-[acp] + NADP(+) | intracellular | 1.1.1.100 | - | -